Pentose and glucuronate interconversions in Provencibacterium massiliense
Subsystem of 1841868.3 (emmamglass/ProbioticsAndWomensHealth), a genome-scale metabolic model of Provencibacterium massiliense. It holds 13 reactions and 25 genes.
The model file names no subsystems; reactions are grouped by the subsystem or pathway that their identifiers have in BiGG, VMH, KEGG or MetaCyc, so a group may be only a fragment of its pathway.
Gene identifiers with a prefix, such as psuu:Psuf_059930, appear to be sequence matches in KEGG and can belong to other species.

1. Ribulose Phosphate 3 Epimerase (rxn33862_c), EC 5.-.-.-, 5.1.3.1, 5.1.3.22
   L-ribulose-5-phosphate ⇌ L-Xylulose 5-phosphate  (cytosol)
   Genes: psuu:Psuf_059930 or saci:Sinac_3788 or hdh:G5B40_11470 or plab:C6361_07615 or plat:C6W10_04205 or pib:BBD41_22080

2. 2-Dehydro-3-Deoxy-D-Pentonate Glycolaldehyde-Lyase (Pyruvate-Forming) (rxn01306_c), EC 4.1.2.28
   2-Dehydro-3-deoxy-D-xylonate ⇌ Glycolaldehyde + Pyruvate  (cytosol)
   Genes: lrs:PX52LOC_00995 or vdi:Vdis_2525

3. L-Xylulose 1-Phosphate Glycolaldehyde-Lyase (Glycerone-Phosphate-Forming) (rxn01308_c), EC 4.1.2.19
   L-Xylulose 1-phosphate ⇌ Glycerone-phosphate + Glycolaldehyde  (cytosol)
   Genes: eft:M395_01175

4. D-Altronate Hydro-Lyase (2-Dehydro-3-Deoxy-D-Gluconate-Forming) (rxn01122_c), EC 4.2.1.7
   D-Altronate → 2-keto-3-deoxygluconate + H2O  (cytosol)
   Genes: capr:EQM14_03620 or capr:EQM14_03625

5. GALU (rxn38117_c), EC 2.7.7.9
   UTP + Glucose-1-phosphate ⇌ PPi + UDP-glucose  (cytosol)
   Genes: ruk:A4V00_07085

6. D-xylose aldose-ketose-isomerase (rxn38835_c), EC 5.3.1.5
   alpha-D-Xylose ⇌ D-Lyxulose  (cytosol)
   Genes: lbw:C3V36_13205

7. D-Lyxose aldose-ketose-isomerase (rxn15277_c), EC 5.3.1.15
   D-Lyxulose ⇌ alpha-D-Lyxose  (cytosol)
   Genes: bpro:PMF13cell1_05422

8. Xylulokinase (rxn32122_c), EC 2.7.1.17
   ATP + D-Lyxulose ⇌ ADP + H+ + D-Xylulose5-phosphate  (cytosol)
   Genes: dmi:Desmer_2256 or kbs:EPA93_39295 or cmiu:B1H56_10340 or lpil:LIP_2119

9. 2,3-cis-polyol(DPN) dehydrogenase (C3-5) (rxn37675_c), EC 1.1.1.9
   Xylitol + NAD ⇌ NADH + H+ + D-Lyxulose  (cytosol)
   Genes: ccel:CCDG5_0658 or paee:R70331_15585

10. D-xylose:NADP+ 1-oxidoreductase (rxn15188_c), EC 1.1.1.179
   beta-D-Xylose + NADP ⇌ D-Xylonolactone + NADPH + H+  (cytosol)
   Genes: ppol:X809_04420 or ppy:PPE_00921

11. 2,5-dioxopentanoate:NADP+ 5-oxidoreductase (rxn00196_c), EC 1.2.1.26, 1.2.1.3
   2,5-Dioxopentanoate + H2O + NADP ⇌ NADPH + 2-Oxoglutarate + 2 H+  (cytosol)
   Genes: cazo:G3A45_08030

12. Atp:L-Xylulose 1-Phosphotransferase (rxn01390_c), EC 2.7.1.5
   L-Lyxulose + ATP ⇌ ADP + H+ + L-Xylulose 1-phosphate  (cytosol)
   Genes: tco:Theco_1264

13. L-Arabinose aldose-ketose-isomerase (rxn15245_c), EC 5.3.1.4
   alpha-L-Arabinose ⇌ L-Ribulose  (cytosol)
   Genes: pmuc:ING2E5A_2232